One subsystem of AGORA2 Pseudomonas putida H8234, a genome-scale metabolic model of Pseudomonas putida H8234, version 2.01: 23 reactions and 23 genes.
Reactions are grouped by the subsystem they have in other AGORA2 strains.

1. ATP synthase (four protons for one ATP), periplasmatic
   ADP [cytoplasm] + 4 H+ [periplasm] + phosphate [cytoplasm] → ATP [cytoplasm] + H2O [cytoplasm] + 3 H+ [cytoplasm]

2. cytochrome-c oxidase (2 protons), EC 1.9.3.1
   2 Ferrocytochrome C + 2 H+ + 0.5 O2 → 2 Ferricytochrome c + H2O  (cytoplasm)
   Genes: L483_RS00150 or L483_RS23110 or L483_RS23130 or L483_RS00155 or L483_RS23125 or L483_RS23105 or L483_RS23120 or L483_RS23100 or L483_RS23115 or L483_RS23095 or L483_RS00165

3. cytochrome-c oxidase (H+/e- = 2), periplasmatic
   2 Ferrocytochrome C [cytoplasm] + 6 H+ [cytoplasm] + 0.5 O2 [cytoplasm] → 2 Ferricytochrome c [cytoplasm] + H2O [cytoplasm] + 4 H+ [periplasm]

4. formate dehydrogenase (quinone-8: 2 protons), periplasmatic
   Formate [cytoplasm] + 3 H+ [cytoplasm] + Ubiquinone-8 [cytoplasm] → CO2 [cytoplasm] + 2 H+ [periplasm] + Ubiquinol-8 [cytoplasm]

5. FMNH2-dependent monooxygenase, EC 1.14.14.5
   Reduced FMN + Isethionic acid + O2 → FMN + glycolaldehyde + H2O + H+ + Sulfite  (cytoplasm)
   Genes: L483_RS10040 or L483_RS00925 or L483_RS13415 or L483_RS09970 or L483_RS10000 or L483_RS10025

6. FMNH2-dependent monooxygenase (methanesulfonate), EC 1.14.14.34, 1.14.14.5, 1.14.14.
   Reduced FMN + methanesulfonate + O2 → formaldehyde + FMN + H2O + H+ + Sulfite  (cytoplasm)
   Genes: L483_RS10025 or L483_RS10000 or L483_RS09970 or L483_RS13415 or L483_RS10040 or L483_RS00925

7. FMNH2-dependent monooxygenase (ethanesulfonate)
   ethanesulfonate + Reduced FMN + O2 → Acetaldehyde + FMN + H2O + H+ + Sulfite  (cytoplasm)
   Genes: L483_RS13415 or L483_RS00925 or L483_RS10040 or L483_RS10025 or L483_RS10000 or L483_RS09970

8. FMNH2-dependent monooxygenase (butanesulfonate), EC 1.14.14.5
   butanesulfonate + Reduced FMN + O2 → Butanal + FMN + H2O + H+ + Sulfite  (cytoplasm)
   Genes: L483_RS09970 or L483_RS10000 or L483_RS10025 or L483_RS00925 or L483_RS10040 or L483_RS13415

9. FMN-dependent monooxygenase (hexanesulfonate)
   Reduced FMN + hexanesulfonate + O2 → FMN + H2O + H+ + hexanal + Sulfite  (cytoplasm)
   Genes: L483_RS10000 or L483_RS09970 or L483_RS10025 or L483_RS10040 or L483_RS00925 or L483_RS13415

10. FMNH2-dependent monooxygenase (sulfoacetate)
   Reduced FMN + O2 + sulfoacetate → FMN + glyoxylate + H2O + H+ + Sulfite  (cytoplasm)
   Genes: L483_RS10025 or L483_RS09970 or L483_RS10000 or L483_RS13415 or L483_RS00925 or L483_RS10040

11. ferredoxin oxidoreductase, EC 1.18.1.2
   Reduced ferredoxin + NADP+ ⇌ Oxidized ferredoxin + H+ + NADPH  (cytoplasm)
   Genes: L483_RS05730 or L483_RS27195

12. hydrogenase (ubiquinone-8: 2 protons), periplasmatic
   Hydrogen [cytoplasm] + 2 H+ [cytoplasm] + Ubiquinone-8 [cytoplasm] → 2 H+ [periplasm] + Ubiquinol-8 [cytoplasm]

13. NADH dehydrogenase (ubiquinone-8 ), EC 1.6.5.3
   H+ + NADH + Ubiquinone-8 → NAD+ + Ubiquinol-8  (cytoplasm)
   Genes: L483_RS03255 or L483_RS18705

14. NADH dehydrogenase (ubiquinone-8 & 3.5 protons), periplasmatic
   4.5 H+ [cytoplasm] + NADH [cytoplasm] + Ubiquinone-8 [cytoplasm] → 3.5 H+ [periplasm] + NAD+ [cytoplasm] + Ubiquinol-8 [cytoplasm]

15. NADH dehydrogenase (demethylmenaquinone-8 & 2.8 protons), periplasmatic
   2-Demethylmenaquinone 8 [cytoplasm] + 3.8 H+ [cytoplasm] + NADH [cytoplasm] → 2-Demethylmenaquinol 8 [cytoplasm] + 2.8 H+ [periplasm] + NAD+ [cytoplasm]

16. NADH dehydrogenase (demethylmenaquinone-8 & 0 protons), EC 1.6.5.3
   2-Demethylmenaquinone 8 + H+ + NADH → 2-Demethylmenaquinol 8 + NAD+  (cytoplasm)
   Genes: L483_RS18705 or L483_RS03255

17. Nitrate reductase (Ubiquinol-8), periplasmatic
   2 H+ [cytoplasm] + Nitrate [cytoplasm] + Ubiquinol-8 [cytoplasm] → H2O [cytoplasm] + 2 H+ [periplasm] + Nitrite [cytoplasm] + Ubiquinone-8 [cytoplasm]

18. nitrite Reductase (NADH), EC 1.7.1.15
   5 H+ + 3 NADH + Nitrite → 2 H2O + 3 NAD+ + Ammonium  (cytoplasm)
   Genes: 1331671.3.1195_49.peg or 1331671.3.1196_52.peg

19. Nitrite reductase (NADP), EC 1.7.1.4
   5 H+ + 3 NADPH + Nitrite → 2 H2O + 3 NADP+ + Ammonium  (cytoplasm)
   Genes: 1331671.3.1195_49.peg or 1331671.3.1196_52.peg

20. Cytochrome oxidase, proton pump (Menaquinol), periplasmatic
   4 H+ [cytoplasm] + Menaquinol 8 [cytoplasm] + 0.5 O2 [cytoplasm] → H2O [cytoplasm] + 4 H+ [periplasm] + Menaquinone 8 [cytoplasm]

21. NADH dehydrogenase (menaquinone-8 & 0 protons), EC 1.6.5.3
   H+ + Menaquinone 8 + NADH → Menaquinol 8 + NAD+  (cytoplasm)
   Genes: L483_RS03255 or L483_RS18705

22. Nitrate reductase (Menaquinol-8), periplasmatic
   2 H+ [cytoplasm] + Menaquinol 8 [cytoplasm] + Nitrate [cytoplasm] → H2O [cytoplasm] + 2 H+ [periplasm] + Menaquinone 8 [cytoplasm] + Nitrite [cytoplasm]

23. NADH dehydrogenase (menaquinone-8 & 2 protons), periplasmatic
   3 H+ [cytoplasm] + Menaquinone 8 [cytoplasm] + NADH [cytoplasm] → 2 H+ [periplasm] + Menaquinol 8 [cytoplasm] + NAD+ [cytoplasm]

Genes: L483_RS00150, L483_RS23110, L483_RS23130, L483_RS00155, L483_RS23125, L483_RS23105, L483_RS23120, L483_RS23100, L483_RS23115, L483_RS23095, L483_RS00165, L483_RS10040, L483_RS00925, L483_RS13415, L483_RS09970, L483_RS10000, L483_RS10025, L483_RS05730, L483_RS27195, L483_RS03255, L483_RS18705, 1331671.3.1195_49.peg, 1331671.3.1196_52.peg

Subsystem: Respiration